Sulfur metabolism in Saccharomyces cerevisiae S288C
Subsystem of The Consensus Genome-Scale Metabolic Model of Yeast (hongzhonglu/digital_cell_course), a genome-scale metabolic model of Saccharomyces cerevisiae S288C. It holds 12 reactions and 11 genes.

reaction | equation | compartment | EC | gene rule | PMID
r_4326: thiosulfate:cyanide sulfurtranserase | hydrogen cyanide + thiosulfate ⇌ 2 H+ + sulphite + thiocyanate | mitochondrion | 2.8.1.1, 2.8.1.- | TUM1 or RDL1 or RDL2 | -
r_4354: hypotaurine:NAD+ oxidoreductase | H2O + NAD + hypotaurine → H+ + NADH + taurine | cytoplasm | 1.8.1.3 | - | -
r_4432: FMNH2-dependent alkanesulfonate monooxygenase | FMNH2 + oxygen + 2-hydroxyethane-1-sulfonate → FMN + glycolaldehyde + 2 H+ + H2O + sulphite | cytoplasm | 1.14.14.5 | - | -
r_1027: sulfite reductase (NADPH2) | 4 H+ + 3 NADPH + sulphite → 3 H2O + hydrogen sulfide + 3 NADP(+) | cytoplasm | 1.8.1.2 | MET10 and MET5 | -
r_4481: Hydrogen sulfide oxidation | hydrogen sulfide + 2 oxygen → H+ + sulphate | cytoplasm | - | - | -
r_1026: sulfate adenylyltransferase (ADP) | ADP + H+ + sulphate → 5'-adenylyl sulfate + phosphate | cytoplasm | 2.7.7.5, 2.7.7.53 | APA1 | 2556364
r_0154: adenylyl-sulfate kinase | 5'-adenylyl sulfate + ATP → 3'-phospho-5'-adenylyl sulfate + ADP + H+ | cytoplasm | 2.7.1.25 | MET14 | 1654509
r_0883: phosphoadenylyl-sulfate reductase (thioredoxin) | 3'-phospho-5'-adenylyl sulfate + TRX1 → adenosine 3',5'-bismonophosphate + H+ + sulphite + TRX1 disulphide | cytoplasm | 1.8.4.8 | (TRX2 and MET16) or (TRX1 and MET16) | 2203779
r_0032: 3',5'-bisphosphate nucleotidase | adenosine 3',5'-bismonophosphate + H2O → AMP + phosphate | cytoplasm | 3.1.3.7 | MET22 | 7809627
r_4703: 3-mercaptopyruvate sulfurtransferase | TRX1 + 3-mercaptopyruvate ⇌ hydrogen sulfide + pyruvate + TRX1 disulphide | cytoplasm | 2.8.1.2 | TUM1 | -
r_4707: trithionate thiosulfohydrolase | H2O + trithionate ⇌ sulphate + thiosulfate | cytoplasm | 3.12.1.1 | - | -
r_4702: L-cysteine:2-oxoglutarate aminotransferase | 2-oxoglutarate + L-cysteine ⇌ L-glutamate + 3-mercaptopyruvate | cytoplasm | 2.6.1.1 | - | -

Genes: MET22, MET14, TRX2, MET16, TRX1, APA1, MET10, MET5, TUM1, RDL1, RDL2